Phosphatidylcholine Biosynthesis PC(18:4(6Z,9Z,12Z,15Z)/18:4(6Z,9Z,12Z,15Z)) (SMP0070246, PW071262)

Organism: Mus musculus
Category: Metabolite Pathway / Metabolic
Propagated by homology from PW015416

Reactions and transport
1. PS(18:4(6Z,9Z,12Z,15Z)/18:4(6Z,9Z,12Z,15Z)) => PE(18:4(6Z,9Z,12Z,15Z)/18:4(6Z,9Z,12Z,15Z)) + Carbon dioxide; catalyst: Phosphatidylserine decarboxylase proenzyme, mitochondrial (Pisd)
2. Transport: PE(18:4(6Z,9Z,12Z,15Z)/18:4(6Z,9Z,12Z,15Z)) [Endoplasmic Reticulum Membrane] => PE(18:4(6Z,9Z,12Z,15Z)/18:4(6Z,9Z,12Z,15Z)) [Mitochondrial membrane]
3. Transport: PE(18:4(6Z,9Z,12Z,15Z)/18:4(6Z,9Z,12Z,15Z)) [Mitochondrial Inner Membrane] => PE(18:4(6Z,9Z,12Z,15Z)/18:4(6Z,9Z,12Z,15Z)) [Mitochondrial membrane]
4. PE(18:4(6Z,9Z,12Z,15Z)/18:4(6Z,9Z,12Z,15Z)) + S-Adenosylmethionine => S-Adenosylhomocysteine + PE-NMe(18:4(6Z,9Z,12Z,15Z)/18:4(6Z,9Z,12Z,15Z)); catalyst: Phosphatidylethanolamine N-methyltransferase (Pemt)
5. S-Adenosylmethionine + PE-NMe(18:4(6Z,9Z,12Z,15Z)/18:4(6Z,9Z,12Z,15Z)) => S-Adenosylhomocysteine + PE-NMe2(18:4(6Z,9Z,12Z,15Z)/18:4(6Z,9Z,12Z,15Z)); catalyst: Phosphatidylethanolamine N-methyltransferase (Pemt); EC 2.1.1.71
6. PE-NMe2(18:4(6Z,9Z,12Z,15Z)/18:4(6Z,9Z,12Z,15Z)) + S-Adenosylmethionine => S-Adenosylhomocysteine + PC(18:4(6Z,9Z,12Z,15Z)/18:4(6Z,9Z,12Z,15Z)); catalyst: Phosphatidylethanolamine N-methyltransferase (Pemt); EC 2.1.1.71
7. Transport: PC(18:4(6Z,9Z,12Z,15Z)/18:4(6Z,9Z,12Z,15Z)) [Endoplasmic Reticulum Membrane] => PC(18:4(6Z,9Z,12Z,15Z)/18:4(6Z,9Z,12Z,15Z)) [Mitochondrial membrane]
8. Ethanolamine + Adenosine triphosphate => Adenosine diphosphate + Hydrogen Ion + O-Phosphoethanolamine; catalyst: Choline kinase alpha (Chka); EC 2.7.1.82
9. Cytidine triphosphate + O-Phosphoethanolamine => CDP-Ethanolamine + Pyrophosphate; catalyst: Ethanolamine-phosphate cytidylyltransferase (Pcyt2); EC 2.7.7.14
10. CDP-Ethanolamine + DG(18:4(6Z,9Z,12Z,15Z)/18:4(6Z,9Z,12Z,15Z)/0:0) => Cytidine monophosphate + PE(18:4(6Z,9Z,12Z,15Z)/18:4(6Z,9Z,12Z,15Z)); catalyst: Choline/ethanolaminephosphotransferase 1 (Cept1)
11. Choline + Adenosine triphosphate => Adenosine diphosphate + Phosphorylcholine; catalyst: Choline kinase alpha (Chka)
12. Cytidine triphosphate + Phosphorylcholine => CDP-Choline + Pyrophosphate; catalyst: Choline-phosphate cytidylyltransferase A (Pcyt1a); EC 2.7.7.15
13. DG(18:4(6Z,9Z,12Z,15Z)/18:4(6Z,9Z,12Z,15Z)/0:0) + CDP-Choline => Cytidine monophosphate + Hydrogen Ion + PC(18:4(6Z,9Z,12Z,15Z)/18:4(6Z,9Z,12Z,15Z)); catalyst: Choline/ethanolaminephosphotransferase 1 (Cept1)

Proteins
Choline-phosphate cytidylyltransferase A (Pcyt1a, P49586); Ethanolamine-phosphate cytidylyltransferase (Pcyt2, Q922E4); Choline kinase alpha (Chka, O54804); Choline/ethanolaminephosphotransferase 1 (Cept1, Q8BGS7); Phosphatidylethanolamine N-methyltransferase (Pemt, Q61907); Phosphatidylserine decarboxylase proenzyme, mitochondrial (Pisd, Q8BSF4)

Metabolites
Adenosine diphosphate; Adenosine triphosphate; CDP-Choline; CDP-Ethanolamine; Carbon dioxide; Choline; Cytidine monophosphate; Cytidine triphosphate; DG(18:4(6Z,9Z,12Z,15Z)/18:4(6Z,9Z,12Z,15Z)/0:0); Ethanolamine; Hydrogen Ion; O-Phosphoethanolamine; PC(18:4(6Z,9Z,12Z,15Z)/18:4(6Z,9Z,12Z,15Z)); PE(18:4(6Z,9Z,12Z,15Z)/18:4(6Z,9Z,12Z,15Z)); PE-NMe(18:4(6Z,9Z,12Z,15Z)/18:4(6Z,9Z,12Z,15Z)); PE-NMe2(18:4(6Z,9Z,12Z,15Z)/18:4(6Z,9Z,12Z,15Z)); PS(18:4(6Z,9Z,12Z,15Z)/18:4(6Z,9Z,12Z,15Z)); Phosphorylcholine; Pyrophosphate; S-Adenosylhomocysteine; S-Adenosylmethionine

Summary
Phosphatidylcholines (PC) are a class of phospholipids that incorporate a phosphocholine headgroup into a diacylglycerol backbone. They are the most abundant phospholipid in eukaryotic cell membranes and has both structural and signalling roles. In eukaryotes, there exist two phosphatidylcholine biosynthesis pathways: the Kennedy pathway and the methylation pathway. The Kennedy pathway begins with the direct phosphorylation of free choline into phosphocholine followed by conversion into CDP-choline and subsequently phosphatidylcholine. It is the major synthesis route in animals. The methylation pathway involves the 3 successive methylations of phosphatidylethanolamine to form phosphatidylcholine. The first reaction of the Kennedy pathway involves the cytosol-localized enzyme choline/ethanolamine kinase catalyzing the conversion of choline into phosphocholine. Second, choline-phosphate cytidylyltransferase, localized to the endoplasmic reticulum membrane, catalyzes the conversion of phosphocholine to CDP-choline. Last, choline/ethanolaminephosphotransferase catalyzes phosphatidylcholine biosynthesis from CDP-choline. It requires either magnesium or manganese ions as cofactors. A parallel Kennedy pathway forms phosphatidylethanolamine from ethanolamine - the only difference being a different enzyme, ethanolamine-phosphate cytidylyltransferase, catalyzing the second step. Phosphatidylethanolamine is also synthesized from phosphatidylserine in the mitochondrial membrane by phosphatidylserine decarboxylase. Phosphatidylethanolamine funnels into the methylation pathway in which phosphatidylethanolamine N-methyltransferase (PEMT) then catalyzes three sequential N-methylation steps to convert phosphatidylethanolamine to phosphatidylcholine. PEMT uses S-adenosyl-L-methionine as a methyl donor.

References
PMID 15489334, PMID 21183079, PMID 19468303, PMID 15161093, PMID 12693553